One subsystem of AGORA2 Streptococcus mutans TCI 239, a genome-scale metabolic model of Streptococcus mutans TCI 239, version 2.01: 13 reactions and 3 genes.

1. adenosylcobyric acid synthase (glutamine-hydrolysing), EC 6.3.5.10
   Adenosyl cobyrinate diamide + 4 ATP + 4 L-glutamine + 4 Water → adenosyl-cobyric acid + 4 ADP + 4 L-glutamate + 4 proton + 4 hydrogenphosphate  (cytosol)
   Genes: WP_002270955.1

2. Cobinamide adenyltransferase, EC 2.5.1.17
   ATP + Cobinamide + proton ⇌ Adenosyl cobinamide + triphosphate(5-)  (cytosol)

3. Adenosyl cobinamide kinase (GTP), EC 2.7.1.156
   Adenosyl cobinamide + GTP → Adenosyl cobinamide phosphate + GDP + proton  (cytosol)

4. Adenosyl cobinamide phosphate guanyltransferase, EC 2.7.1.156
   Adenosyl cobinamide phosphate + GTP + proton → Adenosine-GDP-cobinamide + Diphosphate  (cytosol)

5. Adenosylcobalamin 5-phosphate synthase, EC 3.1.3.73
   Adenosine-GDP-cobinamide + N1-(alpha-D-ribosyl)-5,6-dimethylbenzimidazole → Adenosylcobalamin + GMP + proton  (cytosol)

6. precorrin-8X methylmutase, EC 5.4.1.2
   cobalt-precorrin 8 ⇌ Cobyrinate  (cytosol)
   Genes: KAK_RS0104835 or WP_002262263.1

7. Oxygen Independent coproporphyrinogen-III oxidase, EC 1.3.99.22
   2 S-Adenosyl-L-methionine + Coproporphyrinogen III → 2 Carbon dioxide + 2 5-Deoxyadenosine + 2 L-methionine + Protoporphyrinogen IX  (cytosol)

8. protoporphyrinogen oxidase (anaerobic), EC 1.3.3.4
   3 Fumarate + Protoporphyrinogen IX → Protoporphyrin + 3 Succinate  (cytosol)

9. precorrin-8X methylmutase, EC 5.4.1.2
   proton + Precorrin 8 → Hydrogenobyrinate  (cytosol)
   Genes: WP_002262263.1 or KAK_RS0104835

10. alpha-ribazole 5-phosphate phosphatase, EC 3.1.3.-
   N1-(5-Phospho-alpha-D-ribosyl)-5,6-dimethylbenzimidazole + Water → hydrogenphosphate + N1-(alpha-D-ribosyl)-5,6-dimethylbenzimidazole  (cytosol)

11. uroporphyrinogen methyltransferase, EC 2.1.1.107
   2 S-Adenosyl-L-methionine + Uroporphyrinogen III → 2 S-Adenosyl-L-homocysteine + dihydrosirohydrochlorin + proton  (cytosol)

12. sirohydrochlorin dehydrogenase (NAD), EC 1.3.1.76, 2.1.1.107
   dihydrosirohydrochlorin + Nicotinamide adenine dinucleotide → proton + Nicotinamide adenine dinucleotide - reduced + sirohydrochlorin  (cytosol)

13. sirohydrochlorin ferrochelatase, EC 2.1.1.107, 1.3.1.76, 4.99.1.4
   Fe2+ + sirohydrochlorin → 3 proton + Siroheme  (cytosol)

Genes: WP_002270955.1, KAK_RS0104835, WP_002262263.1

Subsystem: Vitamin B12 metabolism